Zeatin biosynthesis in Lactobacillus buchneri NRRL B 30929
Subsystem of AGORA2 Lactobacillus buchneri NRRL B 30929, a genome-scale metabolic model of Lactobacillus buchneri NRRL B 30929, version 2.01. It holds 3 reactions and 3 genes.
Reactions are grouped by the subsystem they have in other AGORA2 strains.

1. 2-Isopentenyl-diphosphate:ATP delta2-isopentenyltransferase (2IPDPIPT)
   ATP + Dimethylallyl diphosphate + H+ ⇌ Isopentenyladenosine-5-triphosphate + Diphosphate  (cytoplasm)
   Genes: WP_013727907.1 or LBUC_RS05695

2. O-Acetyl-L-serine acetate-lyase (adding N6-substituted adenine) (ASAL)
   O-Acetyl-L-serine + trans-Zeatin ⇌ Acetate + H+ + Lupinate  (cytoplasm)
   Genes: WP_013729102.1

3. 2-Isopentenyl-diphosphate:ADP delta2-isopentenyltransferase (IPDPIPT)
   ADP + Dimethylallyl diphosphate + H+ ⇌ Isopnetenyladenosine-5-diphosphate + Diphosphate  (cytoplasm)
   Genes: WP_013727907.1 or LBUC_RS05695